Glycerophospholipid metabolism in Saccharomyces cerevisiae S288C
Subsystem of Model Exported from COBRA Toolbox (hongzhonglu/yeast_GEM_multi_omics_analysis), a genome-scale metabolic model of Saccharomyces cerevisiae S288C. It holds 131 reactions and 23 genes.

reaction | equation | compartment | EC | gene rule | PMID
choline phosphate cytididyltransferase | choline phosphate + CTP + H+ => CDP-choline + diphosphate | cytoplasm | - | PCT1 [YGR202C] | -
glycerol-3-phosphate dehydrogenase (fad) | FAD + glycerol 3-phosphate + H+ => dihydroxyacetone phosphate + FADH2 | cytoplasm | - | GUT2 [YIL155C] | -
glycerol-3-phosphate dehydrogenase (NAD) | dihydroxyacetone phosphate + H+ + NADH => glycerol 3-phosphate + NAD | cytoplasm | - | GPD1 [YDL022W] or GPD2 [YOL059W] | -
acyl dhap reductase (16:0), ER membrane | H+ + NADPH + acylglycerone phosphate (16:0) => NADP(+) + 1-acyl-sn-glycerol 3-phosphate (16:0) | cytoplasm | - | AYR1 [YIL124W] | -
acyl dhap reductase (16:1), ER membrane | H+ + NADPH + acylglycerone phosphate (16:1) => NADP(+) + 1-acyl-sn-glycerol 3-phosphate (16:1) | cytoplasm | - | AYR1 [YIL124W] | -
acyl dhap reductase (18:0), ER membrane | H+ + NADPH + acylglycerone phosphate (18:0) => NADP(+) + 1-acyl-sn-glycerol 3-phosphate (18:0) | cytoplasm | - | AYR1 [YIL124W] | -
acyl dhap reductase (18:1), ER membrane | H+ + NADPH + acylglycerone phosphate (18:1) => NADP(+) + 1-acyl-sn-glycerol 3-phosphate (18:1) | cytoplasm | - | AYR1 [YIL124W] | -
acyl dhap reductase (16:0), lipid particle | H+ + acylglycerone phosphate (16:0) + NADPH => 1-acyl-sn-glycerol 3-phosphate (16:0) + NADP(+) | cytoplasm | - | AYR1 [YIL124W] | -
acyl dhap reductase (16:1), lipid particle | H+ + acylglycerone phosphate (16:1) + NADPH => 1-acyl-sn-glycerol 3-phosphate (16:1) + NADP(+) | cytoplasm | - | AYR1 [YIL124W] | -
acyl dhap reductase (18:0), lipid particle | H+ + acylglycerone phosphate (18:0) + NADPH => 1-acyl-sn-glycerol 3-phosphate (18:0) + NADP(+) | cytoplasm | - | AYR1 [YIL124W] | -
acyl dhap reductase (18:1), lipid particle | H+ + acylglycerone phosphate (18:1) + NADPH => 1-acyl-sn-glycerol 3-phosphate (18:1) + NADP(+) | cytoplasm | - | AYR1 [YIL124W] | -
CDP-diacylglycerol synthase (1-16:0, 2-16:1), mitochondrial membrane | phosphatidate (1-16:0, 2-16:1) + CTP + H+ <=> diphosphate + CDP-diacylglycerol (1-16:0, 2-16:1) | cytoplasm | - | CDS1 [YBR029C] | -
CL synthase (1-16:0, 2-16:1, 3-18:1, 4-16:1), mitochondrial membrane | CDP-diacylglycerol (1-16:0, 2-16:1) + phosphatidylglycerol (1-18:1, 2-16:1) => 2 H+ + CMP + cardiolipin (1-16:0, 2-16:1, 3-18:1, 4-16:1) | cytoplasm | - | CRD1 [YDL142C] | -
MLCL (1-16:0, 2-16:1, 4-16:1):PC (1-16:1, 2-18:1) acyltransferase, mitochondrial membrane | monolysocardiolipin (1-16:0, 2-16:1, 4-16:1) + phosphatidylcholine (1-16:1, 2-18:1) <=> cardiolipin (1-16:0, 2-16:1, 3-18:1, 4-16:1) + 1-acylglycerophosphocholine (16:1) | cytoplasm | - | TAZ1 [YPR140W] | -
MLCL (2-16:1, 3-16:1, 4-16:1):PC (1-16:1, 2-16:1) acyltransferase, mitochondrial membrane | monolysocardiolipin (2-16:1, 3-16:1, 4-16:1) + phosphatidylcholine (1-16:1, 2-16:1) <=> cardiolipin (1-16:1, 2-16:1, 3-16:1, 4-16:1) + 1-acylglycerophosphocholine (16:1) | cytoplasm | - | TAZ1 [YPR140W] | -
MLCL (1-16:1, 2-16:1, 4-16:1):PC (1-18:0, 2-16:1) acyltransferase, mitochondrial membrane | monolysocardiolipin (1-16:1, 2-16:1, 4-16:1) + phosphatidylcholine (1-18:0, 2-16:1) <=> cardiolipin (1-16:1, 2-16:1, 3-16:1, 4-16:1) + 1-acylglycerophosphocholine (18:0) | cytoplasm | - | TAZ1 [YPR140W] | -
MLCL (2-16:1, 3-16:1, 4-16:1):PC (1-18:0, 2-18:1) acyltransferase, mitochondrial membrane | monolysocardiolipin (2-16:1, 3-16:1, 4-16:1) + phosphatidylcholine (1-18:0, 2-18:1) <=> cardiolipin (1-18:1, 2-16:1, 3-16:1, 4-16:1) + 1-acylglycerophosphocholine (18:0) | cytoplasm | - | TAZ1 [YPR140W] | -
MLCL (1-18:1, 2-16:1, 4-16:1):PC (1-16:1, 2-16:1) acyltransferase, mitochondrial membrane | monolysocardiolipin (1-18:1, 2-16:1, 4-16:1) + phosphatidylcholine (1-16:1, 2-16:1) <=> cardiolipin (1-18:1, 2-16:1, 3-16:1, 4-16:1) + 1-acylglycerophosphocholine (16:1) | cytoplasm | - | TAZ1 [YPR140W] | -
MLCL (2-16:1, 3-18:1, 4-16:1):PC (1-16:1, 2-18:1) acyltransferase, mitochondrial membrane | monolysocardiolipin (2-16:1, 3-18:1, 4-16:1) + phosphatidylcholine (1-16:1, 2-18:1) <=> cardiolipin (1-18:1, 2-16:1, 3-18:1, 4-16:1) + 1-acylglycerophosphocholine (16:1) | cytoplasm | - | TAZ1 [YPR140W] | -
MLCL (1-18:1, 2-16:1, 4-16:1):PC (1-18:0, 2-18:1) acyltransferase, mitochondrial membrane | monolysocardiolipin (1-18:1, 2-16:1, 4-16:1) + phosphatidylcholine (1-18:0, 2-18:1) <=> cardiolipin (1-18:1, 2-16:1, 3-18:1, 4-16:1) + 1-acylglycerophosphocholine (18:0) | cytoplasm | - | TAZ1 [YPR140W] | -
lysoPC acyltransferase (1-18:0, 2-16:1), mitochondrial membrane | 1-acylglycerophosphocholine (18:0) + palmitoleoyl-CoA(4-) => phosphatidylcholine (1-18:0, 2-16:1) + CoA | cytoplasm | - | - | -
lysoPC acyltransferase (1-18:0, 2-18:1), mitochondrial membrane | 1-acylglycerophosphocholine (18:0) + oleoyl-CoA => phosphatidylcholine (1-18:0, 2-18:1) + CoA | cytoplasm | - | - | -
MLCL (1-16:1, 2-16:1, 4-16:1):PC (1-16:1, 2-18:1) acyltransferase, mitochondrial membrane | monolysocardiolipin (1-16:1, 2-16:1, 4-16:1) + phosphatidylcholine (1-16:1, 2-18:1) <=> cardiolipin (1-16:1, 2-16:1, 3-18:1, 4-16:1) + 1-acylglycerophosphocholine (16:1) | cytoplasm | - | TAZ1 [YPR140W] | -
MLCL (2-16:1, 3-18:1, 4-16:1):PC (1-18:1, 2-16:1) acyltransferase, mitochondrial membrane | monolysocardiolipin (2-16:1, 3-18:1, 4-16:1) + phosphatidylcholine (1-18:1, 2-16:1) <=> cardiolipin (1-16:1, 2-16:1, 3-18:1, 4-16:1) + 1-acylglycerophosphocholine (18:1) | cytoplasm | - | TAZ1 [YPR140W] | -
lysoPC acyltransferase (1-18:1, 2-16:1), mitochondrial membrane | 1-acylglycerophosphocholine (18:1) + palmitoleoyl-CoA(4-) => phosphatidylcholine (1-18:1, 2-16:1) + CoA | cytoplasm | - | - | -
lysoPC acyltransferase (1-18:1, 2-18:1), mitochondrial membrane | 1-acylglycerophosphocholine (18:1) + oleoyl-CoA => phosphatidylcholine (1-18:1, 2-18:1) + CoA | cytoplasm | - | - | -
lysoPC acyltransferase (1-16:1, 2-16:1), mitochondrial membrane | 1-acylglycerophosphocholine (16:1) + palmitoleoyl-CoA(4-) => phosphatidylcholine (1-16:1, 2-16:1) + CoA | cytoplasm | - | - | -
lysoPC acyltransferase (1-16:1, 2-18:1), mitochondrial membrane | 1-acylglycerophosphocholine (16:1) + oleoyl-CoA => phosphatidylcholine (1-16:1, 2-18:1) + CoA | cytoplasm | - | - | -
CDP-diacylglycerol synthase (1-16:1, 2-16:1), mitochondrial membrane | CTP + H+ + phosphatidate (1-16:1, 2-16:1) <=> diphosphate + CDP-diacylglycerol (1-16:1, 2-16:1) | cytoplasm | - | CDS1 [YBR029C] | -
CDP-diacylglycerol synthase (1-18:0, 2-16:1), mitochondrial membrane | CTP + H+ + phosphatidate (1-18:0, 2-16:1) <=> diphosphate + CDP-diacylglycerol (1-18:0, 2-16:1) | cytoplasm | - | CDS1 [YBR029C] | -
phosphatidylglycerolphosphate synthase (1-18:0, 2-16:1), mitochondrial membrane | CDP-diacylglycerol (1-18:0, 2-16:1) + glycerol 3-phosphate => CMP + 3-(3-sn-phosphatidyl)-sn-glycerol 1-phosphate (1-18:0, 2-16:1) | cytoplasm | - | PGS1 [YCL004W] | -
PGP phosphatase (1-18:0, 2-16:1), mitochondrial membrane | 3-(3-sn-phosphatidyl)-sn-glycerol 1-phosphate (1-18:0, 2-16:1) + H2O => 2 H+ + phosphate + phosphatidylglycerol (1-18:0, 2-16:1) | cytoplasm | - | GEP4 [YHR100C] | -
CL synthase (1-18:0, 2-16:1, 3-18:0, 4-16:1), mitochondrial membrane | CDP-diacylglycerol (1-18:0, 2-16:1) + phosphatidylglycerol (1-18:0, 2-16:1) => 2 H+ + CMP + cardiolipin (1-18:0, 2-16:1, 3-18:0, 4-16:1) | cytoplasm | - | CRD1 [YDL142C] | -
CL (1-18:0, 2-16:1, 3-18:0, 4-16:1) phospholipase (1-position), mitochondrial membrane | H2O + cardiolipin (1-18:0, 2-16:1, 3-18:0, 4-16:1) => H+ + monolysocardiolipin (2-16:1, 3-18:0, 4-16:1) + stearate | cytoplasm | - | CLD1 [YGR110W] | -
CDP-diacylglycerol synthase (1-18:1, 2-16:1), mitochondrial membrane | CTP + H+ + phosphatidate (1-18:1, 2-16:1) <=> diphosphate + CDP-diacylglycerol (1-18:1, 2-16:1) | cytoplasm | - | CDS1 [YBR029C] | -
CDP-diacylglycerol synthase (1-16:0, 2-18:1), mitochondrial membrane | CTP + H+ + phosphatidate (1-16:0, 2-18:1) <=> diphosphate + CDP-diacylglycerol (1-16:0, 2-18:1) | cytoplasm | - | CDS1 [YBR029C] | -
CDP-diacylglycerol synthase (1-16:1, 2-18:1), mitochondrial membrane | CTP + H+ + phosphatidate (1-16:1, 2-18:1) <=> diphosphate + CDP-diacylglycerol (1-16:1, 2-18:1) | cytoplasm | - | CDS1 [YBR029C] | -
CL synthase (1-16:1, 2-18:1, 3-16:0, 4-18:1), mitochondrial membrane | CDP-diacylglycerol (1-16:1, 2-18:1) + phosphatidylglycerol (1-16:0, 2-18:1) => 2 H+ + CMP + cardiolipin (1-16:1, 2-18:1, 3-16:0, 4-18:1) | cytoplasm | - | CRD1 [YDL142C] | -
PS decarboxylase (1-16:0, 2-16:1), mitochondrial membrane | phosphatidyl-L-serine (1-16:0, 2-16:1) => CO2 + phosphatidylethanolamine (1-16:0, 2-16:1) | cytoplasm | - | PSD1 [YNL169C] | -
PS decarboxylase (1-16:1, 2-16:1), mitochondrial membrane | phosphatidyl-L-serine (1-16:1, 2-16:1) => CO2 + phosphatidylethanolamine (1-16:1, 2-16:1) | cytoplasm | - | PSD1 [YNL169C] | -
PS decarboxylase (1-18:0, 2-16:1), mitochondrial membrane | phosphatidyl-L-serine (1-18:0, 2-16:1) => CO2 + phosphatidylethanolamine (1-18:0, 2-16:1) | cytoplasm | - | PSD1 [YNL169C] | -
PS decarboxylase (1-18:1, 2-16:1), mitochondrial membrane | phosphatidyl-L-serine (1-18:1, 2-16:1) => CO2 + phosphatidylethanolamine (1-18:1, 2-16:1) | cytoplasm | - | PSD1 [YNL169C] | -
PS decarboxylase (1-16:0, 2-18:1), mitochondrial membrane | phosphatidyl-L-serine (1-16:0, 2-18:1) => CO2 + phosphatidylethanolamine (1-16:0, 2-18:1) | cytoplasm | - | PSD1 [YNL169C] | -
DAG kinase (1-16:0, 2-16:1), ER membrane | H+ + diglyceride (1-16:0, 2-16:1) + CTP => phosphatidate (1-16:0, 2-16:1) + CDP | cytoplasm | - | DGK1 [YOR311C] | -
CDP-diacylglycerol synthase (1-16:0, 2-16:1), ER membrane | H+ + phosphatidate (1-16:0, 2-16:1) + CTP <=> diphosphate + CDP-diacylglycerol (1-16:0, 2-16:1) | cytoplasm | - | CDS1 [YBR029C] | -
PS synthase (1-16:0, 2-16:1), ER membrane | CDP-diacylglycerol (1-16:0, 2-16:1) + L-serine => 2 H+ + CMP + phosphatidyl-L-serine (1-16:0, 2-16:1) | cytoplasm | - | CHO1 [YER026C] | -
DAG kinase (1-16:1, 2-16:1), ER membrane | H+ + diglyceride (1-16:1, 2-16:1) + CTP => phosphatidate (1-16:1, 2-16:1) + CDP | cytoplasm | - | DGK1 [YOR311C] | -
CDP-diacylglycerol synthase (1-16:1, 2-16:1), ER membrane | H+ + phosphatidate (1-16:1, 2-16:1) + CTP <=> diphosphate + CDP-diacylglycerol (1-16:1, 2-16:1) | cytoplasm | - | CDS1 [YBR029C] | -
PS synthase (1-16:1, 2-16:1), ER membrane | CDP-diacylglycerol (1-16:1, 2-16:1) + L-serine => 2 H+ + CMP + phosphatidyl-L-serine (1-16:1, 2-16:1) | cytoplasm | - | CHO1 [YER026C] | -
DAG kinase (1-18:0, 2-16:1), ER membrane | H+ + diglyceride (1-18:0, 2-16:1) + CTP => phosphatidate (1-18:0, 2-16:1) + CDP | cytoplasm | - | DGK1 [YOR311C] | -
CDP-diacylglycerol synthase (1-18:0, 2-16:1), ER membrane | H+ + phosphatidate (1-18:0, 2-16:1) + CTP <=> diphosphate + CDP-diacylglycerol (1-18:0, 2-16:1) | cytoplasm | - | CDS1 [YBR029C] | -
PS synthase (1-18:0, 2-16:1), ER membrane | CDP-diacylglycerol (1-18:0, 2-16:1) + L-serine => 2 H+ + CMP + phosphatidyl-L-serine (1-18:0, 2-16:1) | cytoplasm | - | CHO1 [YER026C] | -
DAG kinase (1-18:1, 2-16:1), ER membrane | H+ + diglyceride (1-18:1, 2-16:1) + CTP => phosphatidate (1-18:1, 2-16:1) + CDP | cytoplasm | - | DGK1 [YOR311C] | -
CDP-diacylglycerol synthase (1-18:1, 2-16:1), ER membrane | H+ + phosphatidate (1-18:1, 2-16:1) + CTP <=> diphosphate + CDP-diacylglycerol (1-18:1, 2-16:1) | cytoplasm | - | CDS1 [YBR029C] | -
PS synthase (1-18:1, 2-16:1), ER membrane | CDP-diacylglycerol (1-18:1, 2-16:1) + L-serine => 2 H+ + CMP + phosphatidyl-L-serine (1-18:1, 2-16:1) | cytoplasm | - | CHO1 [YER026C] | -
DAG kinase (1-16:0, 2-18:1), ER membrane | H+ + diglyceride (1-16:0, 2-18:1) + CTP => phosphatidate (1-16:0, 2-18:1) + CDP | cytoplasm | - | DGK1 [YOR311C] | -
CDP-diacylglycerol synthase (1-16:0, 2-18:1), ER membrane | H+ + phosphatidate (1-16:0, 2-18:1) + CTP <=> diphosphate + CDP-diacylglycerol (1-16:0, 2-18:1) | cytoplasm | - | CDS1 [YBR029C] | -
PS synthase (1-16:0, 2-18:1), ER membrane | CDP-diacylglycerol (1-16:0, 2-18:1) + L-serine => 2 H+ + CMP + phosphatidyl-L-serine (1-16:0, 2-18:1) | cytoplasm | - | CHO1 [YER026C] | -
DAG kinase (1-16:1, 2-18:1), ER membrane | H+ + diglyceride (1-16:1, 2-18:1) + CTP => phosphatidate (1-16:1, 2-18:1) + CDP | cytoplasm | - | DGK1 [YOR311C] | -
CDP-diacylglycerol synthase (1-16:1, 2-18:1), ER membrane | H+ + phosphatidate (1-16:1, 2-18:1) + CTP <=> diphosphate + CDP-diacylglycerol (1-16:1, 2-18:1) | cytoplasm | - | CDS1 [YBR029C] | -
PS synthase (1-16:1, 2-18:1), ER membrane | CDP-diacylglycerol (1-16:1, 2-18:1) + L-serine => 2 H+ + CMP + phosphatidyl-L-serine (1-16:1, 2-18:1) | cytoplasm | - | CHO1 [YER026C] | -
DAG kinase (1-18:0, 2-18:1), ER membrane | H+ + diglyceride (1-18:0, 2-18:1) + CTP => phosphatidate (1-18:0, 2-18:1) + CDP | cytoplasm | - | DGK1 [YOR311C] | -
CDP-diacylglycerol synthase (1-18:0, 2-18:1), ER membrane | H+ + phosphatidate (1-18:0, 2-18:1) + CTP <=> diphosphate + CDP-diacylglycerol (1-18:0, 2-18:1) | cytoplasm | - | CDS1 [YBR029C] | -
PS synthase (1-18:0, 2-18:1), ER membrane | CDP-diacylglycerol (1-18:0, 2-18:1) + L-serine => 2 H+ + CMP + phosphatidyl-L-serine (1-18:0, 2-18:1) | cytoplasm | - | CHO1 [YER026C] | -
DAG kinase (1-18:1, 2-18:1), ER membrane | H+ + diglyceride (1-18:1, 2-18:1) + CTP => phosphatidate (1-18:1, 2-18:1) + CDP | cytoplasm | - | DGK1 [YOR311C] | -
CDP-diacylglycerol synthase (1-18:1, 2-18:1), ER membrane | H+ + phosphatidate (1-18:1, 2-18:1) + CTP <=> diphosphate + CDP-diacylglycerol (1-18:1, 2-18:1) | cytoplasm | - | CDS1 [YBR029C] | -
PS synthase (1-18:1, 2-18:1), ER membrane | CDP-diacylglycerol (1-18:1, 2-18:1) + L-serine => 2 H+ + CMP + phosphatidyl-L-serine (1-18:1, 2-18:1) | cytoplasm | - | CHO1 [YER026C] | -
ethanolaminephosphotransferase (1-16:0, 2-16:1), ER membrane | diglyceride (1-16:0, 2-16:1) + CDP-ethanolamine => H+ + CMP + phosphatidylethanolamine (1-16:0, 2-16:1) | cytoplasm | - | EPT1 [YHR123W] | -
PE methyltransferase (1-16:0, 2-16:1), ER membrane | phosphatidylethanolamine (1-16:0, 2-16:1) + S-adenosyl-L-methionine => H+ + S-adenosyl-L-homocysteine + phosphatidyl-N-methylethanolamine (1-16:0, 2-16:1) | cytoplasm | - | CHO2 [YGR157W] or OPI3 [YJR073C] | -
phosphatidyl-N-methylethanolamine methyltransferase (1-16:0, 2-16:1), ER membrane | S-adenosyl-L-methionine + phosphatidyl-N-methylethanolamine (1-16:0, 2-16:1) => H+ + S-adenosyl-L-homocysteine + phosphatidyl-N,N-dimethylethanolamine (1-16:0, 2-16:1) | cytoplasm | - | OPI3 [YJR073C] | -
phosphatidyl-N,N-dimethylethanolamine methyltransferase (1-16:0, 2-16:1), ER membrane | S-adenosyl-L-methionine + phosphatidyl-N,N-dimethylethanolamine (1-16:0, 2-16:1) => H+ + S-adenosyl-L-homocysteine + phosphatidylcholine (1-16:0, 2-16:1) | cytoplasm | - | OPI3 [YJR073C] | -
ethanolaminephosphotransferase (1-16:1, 2-16:1), ER membrane | diglyceride (1-16:1, 2-16:1) + CDP-ethanolamine => H+ + CMP + phosphatidylethanolamine (1-16:1, 2-16:1) | cytoplasm | - | EPT1 [YHR123W] | -
PE methyltransferase (1-16:1, 2-16:1), ER membrane | S-adenosyl-L-methionine + phosphatidylethanolamine (1-16:1, 2-16:1) => H+ + S-adenosyl-L-homocysteine + phosphatidyl-N-methylethanolamine (1-16:1, 2-16:1) | cytoplasm | - | CHO2 [YGR157W] or OPI3 [YJR073C] | -
phosphatidyl-N-methylethanolamine methyltransferase (1-16:1, 2-16:1), ER membrane | S-adenosyl-L-methionine + phosphatidyl-N-methylethanolamine (1-16:1, 2-16:1) => H+ + S-adenosyl-L-homocysteine + phosphatidyl-N,N-dimethylethanolamine (1-16:1, 2-16:1) | cytoplasm | - | OPI3 [YJR073C] | -
phosphatidyl-N,N-dimethylethanolamine methyltransferase (1-16:1, 2-16:1), ER membrane | S-adenosyl-L-methionine + phosphatidyl-N,N-dimethylethanolamine (1-16:1, 2-16:1) => H+ + S-adenosyl-L-homocysteine + phosphatidylcholine (1-16:1, 2-16:1) | cytoplasm | - | OPI3 [YJR073C] | -
ethanolaminephosphotransferase (1-18:0, 2-16:1), ER membrane | diglyceride (1-18:0, 2-16:1) + CDP-ethanolamine => H+ + CMP + phosphatidylethanolamine (1-18:0, 2-16:1) | cytoplasm | - | EPT1 [YHR123W] | -
PE methyltransferase (1-18:0, 2-16:1), ER membrane | S-adenosyl-L-methionine + phosphatidylethanolamine (1-18:0, 2-16:1) => H+ + S-adenosyl-L-homocysteine + phosphatidyl-N-methylethanolamine (1-18:0, 2-16:1) | cytoplasm | - | CHO2 [YGR157W] or OPI3 [YJR073C] | -
phosphatidyl-N-methylethanolamine methyltransferase (1-18:0, 2-16:1), ER membrane | S-adenosyl-L-methionine + phosphatidyl-N-methylethanolamine (1-18:0, 2-16:1) => H+ + S-adenosyl-L-homocysteine + phosphatidyl-N,N-dimethylethanolamine (1-18:0, 2-16:1) | cytoplasm | - | OPI3 [YJR073C] | -
phosphatidyl-N,N-dimethylethanolamine methyltransferase (1-18:0, 2-16:1), ER membrane | S-adenosyl-L-methionine + phosphatidyl-N,N-dimethylethanolamine (1-18:0, 2-16:1) => H+ + S-adenosyl-L-homocysteine + phosphatidylcholine (1-18:0, 2-16:1) | cytoplasm | - | OPI3 [YJR073C] | -
ethanolaminephosphotransferase (1-18:1, 2-16:1), ER membrane | diglyceride (1-18:1, 2-16:1) + CDP-ethanolamine => H+ + CMP + phosphatidylethanolamine (1-18:1, 2-16:1) | cytoplasm | - | EPT1 [YHR123W] | -
ethanolaminephosphotransferase (1-16:0, 2-18:1), ER membrane | diglyceride (1-16:0, 2-18:1) + CDP-ethanolamine => H+ + CMP + phosphatidylethanolamine (1-16:0, 2-18:1) | cytoplasm | - | EPT1 [YHR123W] | -
PE methyltransferase (1-16:0, 2-18:1), ER membrane | S-adenosyl-L-methionine + phosphatidylethanolamine (1-16:0, 2-18:1) => H+ + S-adenosyl-L-homocysteine + phosphatidyl-N-methylethanolamine (1-16:0, 2-18:1) | cytoplasm | - | CHO2 [YGR157W] or OPI3 [YJR073C] | -
phosphatidyl-N-methylethanolamine methyltransferase (1-16:0, 2-18:1), ER membrane | S-adenosyl-L-methionine + phosphatidyl-N-methylethanolamine (1-16:0, 2-18:1) => H+ + S-adenosyl-L-homocysteine + phosphatidyl-N,N-dimethylethanolamine (1-16:0, 2-18:1) | cytoplasm | - | OPI3 [YJR073C] | -
phosphatidyl-N,N-dimethylethanolamine methyltransferase (1-16:0, 2-18:1), ER membrane | S-adenosyl-L-methionine + phosphatidyl-N,N-dimethylethanolamine (1-16:0, 2-18:1) => H+ + S-adenosyl-L-homocysteine + phosphatidylcholine (1-16:0, 2-18:1) | cytoplasm | - | OPI3 [YJR073C] | -
ethanolaminephosphotransferase (1-16:1, 2-18:1), ER membrane | diglyceride (1-16:1, 2-18:1) + CDP-ethanolamine => H+ + CMP + phosphatidylethanolamine (1-16:1, 2-18:1) | cytoplasm | - | EPT1 [YHR123W] | -
ethanolaminephosphotransferase (1-18:0, 2-18:1), ER membrane | diglyceride (1-18:0, 2-18:1) + CDP-ethanolamine => H+ + CMP + phosphatidylethanolamine (1-18:0, 2-18:1) | cytoplasm | - | EPT1 [YHR123W] | -
ethanolaminephosphotransferase (1-18:1, 2-18:1), ER membrane | diglyceride (1-18:1, 2-18:1) + CDP-ethanolamine => H+ + CMP + phosphatidylethanolamine (1-18:1, 2-18:1) | cytoplasm | - | EPT1 [YHR123W] | -
cholinephosphotransferase (1-16:0, 2-16:1), ER membrane | diglyceride (1-16:0, 2-16:1) + CDP-choline => H+ + CMP + phosphatidylcholine (1-16:0, 2-16:1) | cytoplasm | - | EPT1 [YHR123W] or CPT1 [YNL130C] | -
cholinephosphotransferase (1-16:1, 2-16:1), ER membrane | diglyceride (1-16:1, 2-16:1) + CDP-choline => H+ + CMP + phosphatidylcholine (1-16:1, 2-16:1) | cytoplasm | - | EPT1 [YHR123W] or CPT1 [YNL130C] | -
cholinephosphotransferase (1-18:0, 2-16:1), ER membrane | diglyceride (1-18:0, 2-16:1) + CDP-choline => H+ + CMP + phosphatidylcholine (1-18:0, 2-16:1) | cytoplasm | - | EPT1 [YHR123W] or CPT1 [YNL130C] | -
cholinephosphotransferase (1-18:1, 2-16:1), ER membrane | diglyceride (1-18:1, 2-16:1) + CDP-choline => H+ + CMP + phosphatidylcholine (1-18:1, 2-16:1) | cytoplasm | - | EPT1 [YHR123W] or CPT1 [YNL130C] | -
cholinephosphotransferase (1-16:0, 2-18:1), ER membrane | diglyceride (1-16:0, 2-18:1) + CDP-choline => H+ + CMP + phosphatidylcholine (1-16:0, 2-18:1) | cytoplasm | - | EPT1 [YHR123W] or CPT1 [YNL130C] | -
cholinephosphotransferase (1-16:1, 2-18:1), ER membrane | diglyceride (1-16:1, 2-18:1) + CDP-choline => H+ + CMP + phosphatidylcholine (1-16:1, 2-18:1) | cytoplasm | - | EPT1 [YHR123W] or CPT1 [YNL130C] | -
cholinephosphotransferase (1-18:0, 2-18:1), ER membrane | diglyceride (1-18:0, 2-18:1) + CDP-choline => H+ + CMP + phosphatidylcholine (1-18:0, 2-18:1) | cytoplasm | - | EPT1 [YHR123W] or CPT1 [YNL130C] | -
cholinephosphotransferase (1-18:1, 2-18:1), ER membrane | diglyceride (1-18:1, 2-18:1) + CDP-choline => H+ + CMP + phosphatidylcholine (1-18:1, 2-18:1) | cytoplasm | - | EPT1 [YHR123W] or CPT1 [YNL130C] | -
PGP phosphatase (1-16:0, 2-16:1), mitochondrial membrane | 3-(3-sn-phosphatidyl)-sn-glycerol 1-phosphate (1-16:0, 2-16:1) + H2O => 2 H+ + phosphatidylglycerol (1-16:0, 2-16:1) + phosphate | cytoplasm | - | GEP4 [YHR100C] | -
PG phospholipase C (1-16:0, 2-16:1), mitochondrial membrane | H2O + phosphatidylglycerol (1-16:0, 2-16:1) => 2 H+ + glycerol 3-phosphate + diglyceride (1-16:0, 2-16:1) | cytoplasm | - | PGC1 [YPL206C] | -
PGP phosphatase (1-16:1, 2-16:1), mitochondrial membrane | 3-(3-sn-phosphatidyl)-sn-glycerol 1-phosphate (1-16:1, 2-16:1) + H2O => 2 H+ + phosphate + phosphatidylglycerol (1-16:1, 2-16:1) | cytoplasm | - | GEP4 [YHR100C] | -
PGP phosphatase (1-18:1, 2-16:1), mitochondrial membrane | 3-(3-sn-phosphatidyl)-sn-glycerol 1-phosphate (1-18:1, 2-16:1) + H2O => 2 H+ + phosphate + phosphatidylglycerol (1-18:1, 2-16:1) | cytoplasm | - | GEP4 [YHR100C] | -
PGP phosphatase (1-16:0, 2-18:1), mitochondrial membrane | 3-(3-sn-phosphatidyl)-sn-glycerol 1-phosphate (1-16:0, 2-18:1) + H2O => 2 H+ + phosphate + phosphatidylglycerol (1-16:0, 2-18:1) | cytoplasm | - | GEP4 [YHR100C] | -
PGP phosphatase (1-16:1, 2-18:1), mitochondrial membrane | 3-(3-sn-phosphatidyl)-sn-glycerol 1-phosphate (1-16:1, 2-18:1) + H2O => 2 H+ + phosphate + phosphatidylglycerol (1-16:1, 2-18:1) | cytoplasm | - | GEP4 [YHR100C] | -
CL (1-16:0, 2-16:1, 3-18:0, 4-16:1) phospholipase (3-position), mitochondrial membrane | H2O + cardiolipin (1-16:0, 2-16:1, 3-18:0, 4-16:1) => H+ + stearate + monolysocardiolipin (1-16:0, 2-16:1, 4-16:1) | cytoplasm | - | CLD1 [YGR110W] | -
CL (1-18:1, 2-16:1, 3-16:0, 4-16:1) phospholipase (3-position), mitochondrial membrane | H2O + cardiolipin (1-18:1, 2-16:1, 3-16:0, 4-16:1) => H+ + palmitate + monolysocardiolipin (1-18:1, 2-16:1, 4-16:1) | cytoplasm | - | CLD1 [YGR110W] | -
lysoPC acyltransferase (1-16:0, 2-16:1), mitochondrial membrane | 1-acylglycerophosphocholine (16:0) + palmitoleoyl-CoA(4-) => phosphatidylcholine (1-16:0, 2-16:1) + CoA | cytoplasm | - | - | -
lysoPC acyltransferase (1-16:0, 2-18:1), mitochondrial membrane | 1-acylglycerophosphocholine (16:0) + oleoyl-CoA => phosphatidylcholine (1-16:0, 2-18:1) + CoA | cytoplasm | - | - | -
PC phospholipase B (1-16:0, 2-16:1), cell envelope | phosphatidylcholine (1-16:0, 2-16:1) + H2O => H+ + 1-acylglycerophosphocholine (16:0) + palmitoleate | cytoplasm | - | PLB1 [YMR008C] | -
PS phospholipase B (1-16:0, 2-16:1), cell envelope | H2O + phosphatidyl-L-serine (1-16:0, 2-16:1) => H+ + palmitoleate + 1-acylglycerophosphoserine (16:0) | cytoplasm | - | PLB2 [YMR006C] or PLB3 [YOL011W] | -
LPS phospholipase B (16:0), cell envelope | H2O + 1-acylglycerophosphoserine (16:0) => H+ + palmitate + sn-glycero-3-phosphoserine | cytoplasm | - | PLB2 [YMR006C] or PLB3 [YOL011W] | -
PS phospholipase B (1-16:1, 2-16:1), cell envelope | H2O + phosphatidyl-L-serine (1-16:1, 2-16:1) => H+ + palmitoleate + 1-acylglycerophosphoserine (16:1) | cytoplasm | - | PLB2 [YMR006C] or PLB3 [YOL011W] | -
LPS phospholipase B (16:1), cell envelope | H2O + 1-acylglycerophosphoserine (16:1) => H+ + palmitoleate + sn-glycero-3-phosphoserine | cytoplasm | - | PLB2 [YMR006C] or PLB3 [YOL011W] | -
PS phospholipase B (1-18:0, 2-16:1), cell envelope | H2O + phosphatidyl-L-serine (1-18:0, 2-16:1) => H+ + palmitoleate + 1-acylglycerophosphoserine (18:0) | cytoplasm | - | PLB2 [YMR006C] or PLB3 [YOL011W] | -
LPS phospholipase B (18:0), cell envelope | H2O + 1-acylglycerophosphoserine (18:0) => H+ + stearate + sn-glycero-3-phosphoserine | cytoplasm | - | PLB2 [YMR006C] or PLB3 [YOL011W] | -
PS phospholipase B (1-18:1, 2-16:1), cell envelope | H2O + phosphatidyl-L-serine (1-18:1, 2-16:1) => H+ + palmitoleate + 1-acylglycerophosphoserine (18:1) | cytoplasm | - | PLB2 [YMR006C] or PLB3 [YOL011W] | -
LPS phospholipase B (18:1), cell envelope | H2O + 1-acylglycerophosphoserine (18:1) => H+ + oleate + sn-glycero-3-phosphoserine | cytoplasm | - | PLB2 [YMR006C] or PLB3 [YOL011W] | -
PS phospholipase B (1-16:0, 2-18:1), cell envelope | H2O + phosphatidyl-L-serine (1-16:0, 2-18:1) => H+ + oleate + 1-acylglycerophosphoserine (16:0) | cytoplasm | - | PLB2 [YMR006C] or PLB3 [YOL011W] | -
PS phospholipase B (1-16:1, 2-18:1), cell envelope | H2O + phosphatidyl-L-serine (1-16:1, 2-18:1) => H+ + oleate + 1-acylglycerophosphoserine (16:1) | cytoplasm | - | PLB2 [YMR006C] or PLB3 [YOL011W] | -
PS phospholipase B (1-18:0, 2-18:1), cell envelope | H2O + phosphatidyl-L-serine (1-18:0, 2-18:1) => H+ + oleate + 1-acylglycerophosphoserine (18:0) | cytoplasm | - | PLB2 [YMR006C] or PLB3 [YOL011W] | -
PS phospholipase B (1-18:1, 2-18:1), cell envelope | H2O + phosphatidyl-L-serine (1-18:1, 2-18:1) => H+ + oleate + 1-acylglycerophosphoserine (18:1) | cytoplasm | - | PLB2 [YMR006C] or PLB3 [YOL011W] | -
PI phospholipase B (1-16:0, 2-16:1), cell envelope | 1-phosphatidyl-1D-myo-inositol (1-16:0, 2-16:1) + H2O => H+ + palmitoleate + 1-acylglycerophosphoinositol (16:0) | cytoplasm | - | PLB3 [YOL011W] | -
LPI phospholipase B (16:0), cell envelope | H2O + 1-acylglycerophosphoinositol (16:0) => 2 H+ + palmitate + 1-(sn-glycero-3-phospho)-1D-myo-inositol | cytoplasm | - | PLB3 [YOL011W] | -
PI phospholipase B (1-16:1, 2-16:1), cell envelope | 1-phosphatidyl-1D-myo-inositol (1-16:1, 2-16:1) + H2O => H+ + palmitoleate + 1-acylglycerophosphoinositol (16:1) | cytoplasm | - | PLB3 [YOL011W] | -
LPI phospholipase B (16:1), cell envelope | H2O + 1-acylglycerophosphoinositol (16:1) => 2 H+ + palmitoleate + 1-(sn-glycero-3-phospho)-1D-myo-inositol | cytoplasm | - | PLB3 [YOL011W] | -
PI phospholipase B (1-18:0, 2-16:1), cell envelope | 1-phosphatidyl-1D-myo-inositol (1-18:0, 2-16:1) + H2O => H+ + palmitoleate + 1-acylglycerophosphoinositol (18:0) | cytoplasm | - | PLB3 [YOL011W] | -
LPI phospholipase B (18:0), cell envelope | H2O + 1-acylglycerophosphoinositol (18:0) => 2 H+ + stearate + 1-(sn-glycero-3-phospho)-1D-myo-inositol | cytoplasm | - | PLB3 [YOL011W] | -
PI phospholipase B (1-18:1, 2-16:1), cell envelope | 1-phosphatidyl-1D-myo-inositol (1-18:1, 2-16:1) + H2O => H+ + palmitoleate + 1-acylglycerophosphoinositol (18:1) | cytoplasm | - | PLB3 [YOL011W] | -
LPI phospholipase B (18:1), cell envelope | H2O + 1-acylglycerophosphoinositol (18:1) => 2 H+ + oleate + 1-(sn-glycero-3-phospho)-1D-myo-inositol | cytoplasm | - | PLB3 [YOL011W] | -
PI phospholipase B (1-16:0, 2-18:1), cell envelope | 1-phosphatidyl-1D-myo-inositol (1-16:0, 2-18:1) + H2O => H+ + oleate + 1-acylglycerophosphoinositol (16:0) | cytoplasm | - | PLB3 [YOL011W] | -
PI phospholipase B (1-16:1, 2-18:1), cell envelope | 1-phosphatidyl-1D-myo-inositol (1-16:1, 2-18:1) + H2O => H+ + oleate + 1-acylglycerophosphoinositol (16:1) | cytoplasm | - | PLB3 [YOL011W] | -
PI phospholipase B (1-18:0, 2-18:1), cell envelope | 1-phosphatidyl-1D-myo-inositol (1-18:0, 2-18:1) + H2O => H+ + oleate + 1-acylglycerophosphoinositol (18:0) | cytoplasm | - | PLB3 [YOL011W] | -
PI phospholipase B (1-18:1, 2-18:1), cell envelope | 1-phosphatidyl-1D-myo-inositol (1-18:1, 2-18:1) + H2O => H+ + oleate + 1-acylglycerophosphoinositol (18:1) | cytoplasm | - | PLB3 [YOL011W] | -
PC phospholipase D (1-16:1, 2-18:1), cell envelope | H+ + H2O + phosphatidylcholine (1-16:1, 2-18:1) => choline + phosphatidate (1-16:1, 2-18:1) | cytoplasm | - | SPO14 [YKR031C] | -